adenine and adenosine salvage III in an organism or community that the file does not name
Subsystem of filtered-Reactions.tbl (DriesClose/Validation-PaRMMoSaHN), a genome-scale metabolic model of an organism or community that the file does not name. It holds 20 reactions and 7 genes.

1. Adenosine aminohydrolase, EC 3.5.4.4
   H2O + H+ + Adenosine → NH3 + Inosine  (cytosol)
   Genes: KDHFCO_01595
   KEGG R01560; MetaNetX MNXR95432

2. inosine:phosphate alpha-D-ribosyltransferase, EC 2.4.2.1
   Phosphate + Inosine ⇌ Ribose 1-phosphate + HYXN  (cytosol)
   Genes: KDHFCO_08290
   KEGG R01863; MetaNetX MNXR103347

3. IMP:diphosphate phospho-D-ribosyltransferase, EC 2.4.2.8
   PRPP + HYXN → PPi + H+ + IMP  (cytosol)
   Genes: KDHFCO_00090 or KDHFCO_05205
   KEGG R01132; MetaNetX MNXR100752

4. Deoxyinosine:orthophosphate ribosyltransferase, EC 2.4.2.2, 2.4.2.4
   Phosphate + Deoxyinosine ⇌ HYXN + deoxyribose-1-phosphate  (cytosol)
   Genes: KDHFCO_05560 or KDHFCO_08290
   KEGG R02748; MetaNetX MNXR103348

5. Deoxyguanosine:orthophosphate ribosyltransferase, EC 2.4.2.2, 2.4.2.4
   Phosphate + Deoxyguanosine ⇌ Guanine + deoxyribose-1-phosphate  (cytosol)
   Genes: KDHFCO_05560 or KDHFCO_08290
   KEGG R01969; MetaNetX MNXR103346

6. GMP:diphosphate 5-phospho-alpha-D-ribosyltransferase, EC 2.4.2.7
   PRPP + Guanine → PPi + H+ + GMP  (cytosol)
   Genes: KDHFCO_00090 or KDHFCO_03220 or KDHFCO_05205 or KDHFCO_07060
   KEGG R01229; MetaNetX MNXR100409

7. guanosine:phosphate alpha-D-ribosyltransferase, EC 2.4.2.1
   Phosphate + Guanosine ⇌ Ribose 1-phosphate + Guanine  (cytosol)
   Genes: KDHFCO_08290
   KEGG R02147; MetaNetX MNXR103345

8. Adenosine:phosphate alpha-D-ribosyltransferase, EC 2.4.2.1
   Phosphate + Adenosine ⇌ Adenine + Ribose 1-phosphate  (cytosol)
   Genes: KDHFCO_08290
   KEGG R01561; MetaNetX MNXR103343

9. AMP:diphosphate phospho-D-ribosyltransferase, EC 2.4.2.7
   PRPP + Adenine → PPi + H+ + AMP  (cytosol)
   Genes: KDHFCO_00090 or KDHFCO_03220 or KDHFCO_05205
   KEGG R00190; MetaNetX MNXR95482

10. Deoxyadenosine:orthophosphate ribosyltransferase, EC 2.4.2.1
   Phosphate + Deoxyadenosine ⇌ Adenine + deoxyribose-1-phosphate  (cytosol)
   Genes: KDHFCO_08290
   KEGG R02557; MetaNetX MNXR103344

11. deoxyuridine:orthophosphate 2-deoxy-D-ribosyltransferase, EC 2.4.2.2, 2.4.2.4
   Phosphate + Deoxyuridine ⇌ Uracil + deoxyribose-1-phosphate  (cytosol)
   Genes: KDHFCO_05560 or KDHFCO_08290
   KEGG R02484; MetaNetX MNXR97818

12. purine-nucleoside:phosphate ribosyltransferase, EC 2.4.2.1
   Phosphate + Nebularine ⇌ Ribose 1-phosphate + Purine  (cytosol)
   Genes: KDHFCO_08290
   KEGG R08368; MetaNetX MNXR103350

13. N-Ribosylnicotinamide:orthophosphate ribosyltransferase, EC 2.4.2.1
   Phosphate + N-Ribosylnicotinamide → H+ + Ribose 1-phosphate + Nicotinamide  (cytosol)
   Genes: KDHFCO_08290
   KEGG R02294; MetaNetX MNXR103048

14. Nicotinate D-ribonucleoside:orthophosphate ribosyltransferase, EC 2.4.2.1
   Phosphate + Nicotinate D-ribonucleoside → H+ + Ribose 1-phosphate + Niacin  (cytosol)
   Genes: KDHFCO_08290
   KEGG R02295; MetaNetX MNXR102011

15. Xanthosine:orthophosphate ribosyltransferase, EC 2.4.2.1
   Phosphate + Xanthosine → Ribose 1-phosphate + XAN  (cytosol)
   Genes: KDHFCO_08290
   KEGG R02297; MetaNetX MNXR103349

16. XMP:pyrophosphate phosphoribosyltransferase, EC 2.4.2.22
   PRPP + XAN → PPi + H+ + XMP  (cytosol)
   Genes: KDHFCO_00090 or KDHFCO_05205 or KDHFCO_07060
   KEGG R02142; MetaNetX MNXR105243

17. Deoxyadenosine aminohydrolase, EC 3.5.4.4
   H2O + H+ + Deoxyadenosine → NH3 + Deoxyinosine  (cytosol)
   Genes: KDHFCO_01595
   KEGG R02556; MetaNetX MNXR97076

18. 6-thioinosine 5'-monophosphate:diphosphate phospho-D-ribosyltransferase, EC 2.4.2.8
   PRPP + Mercaptopurine ⇌ PPi + 6-Thioinosine 5'-monophosphate  (cytosol)
   Genes: KDHFCO_00090 or KDHFCO_05205
   KEGG R08237; MetaNetX MNXR95099

19. 6-methylthiopurine 5'-monophosphate ribonucleotide:diphosphate phospho-D-ribosyltransferase, EC 2.4.2.8
   PRPP + 6-Methylmercaptopurine → PPi + 6-Methylthioinosine-5'-monophosphate  (cytosol)
   Genes: KDHFCO_00090 or KDHFCO_05205
   KEGG R08238; MetaNetX MNXR111796

20. 6-thioguanosine monophosphate:diphosphate phospho-D-ribosyltransferase, EC 2.4.2.8
   PRPP + Thioguanine ⇌ PPi + 6-Thioguanosine monophosphate  (cytosol)
   Genes: KDHFCO_00090 or KDHFCO_05205
   KEGG R08245; MetaNetX MNXR104799